# De Novo Triacylglycerol Biosynthesis TG(i-20:0/i-21:0/20:0) (SMP0040630, PW041534)

Organism: Homo sapiens
Category: Metabolic

## Summary
A triglyceride (TG, triacylglycerol, TAG, or triacylglyceride) is an ester derived from glycerol and three fatty acids. Triglycerides are the main constituents of body fat in humans and other animals, as well as vegetable fat. They are also present in the blood to enable the bidirectional transference of adipose fat and blood glucose from the liver, and are a major component of human skin oils. (Wikipedia) De novo biosynthesis of triglycerides is also known as the phosphatidic acid pathway, and it is mainly associated with the liver and adipose tissue. All membrane-localized enzymes are coloured dark green in the image. First, dihydroxyacetone phosphate (or glycerone phosphate) from glycolysis is used by the cytosolic enzyme glycerol-3-phosphate dehydrogenase [NAD(+)] to synthesize sn-glycerol 3-phosphate. Second, the mitochondrial outer membrane enzyme glycerol-3-phosphate acyltransferase esterifies an acyl-group to the sn-1 position of sn-glycerol 3-phosphate to form 1-acyl-sn-glycerol 3-phosphate (lysophosphatidic acid or LPA). The next three steps are localized to the endoplasmic reticulum membrane. The enzyme 1-acyl-sn-glycerol-3-phosphate acyltransferase converts LPA into phosphatidic acid (1,2-diacyl-sn-glycerol 3-phosphate) by esterifying an acyl-group to the sn-2 position of the glycerol backbone. Next, magnesium-dependent phosphatidate phosphatase catalyzes the conversion of phosphatidic acid into diacylglycerol. Last, the enzyme diacylglycerol O-acyltransferase synthesizes triacylglycerol from diacylglycerol and a fatty acyl-CoA.

## Proteins
Glycerol-3-phosphate acyltransferase 1, mitochondrial (GPAM, Q9HCL2); Glycerol-3-phosphate dehydrogenase [NAD(+)], cytoplasmic (GPD1, P21695); 1-acyl-sn-glycerol-3-phosphate acyltransferase alpha (AGPAT1, Q99943); Diacylglycerol O-acyltransferase 1 (DGAT1, O75907); Phosphatidate phosphatase LPIN1 (LPIN1, Q14693)

## Metabolites
Coenzyme A; DG(i-20:0/i-21:0/0:0); Dihydroxyacetone phosphate; Eicosanoyl-CoA; Glycerol 3-phosphate; Hydrogen Ion; Isoeicosanoyl-CoA; Isoheneicosanoyl-CoA; LPA(i-20:0/0:0); NAD; NADH; PA(i-20:0/i-21:0); Phosphate; TG(i-20:0/i-21:0/20:0); Water

## Steps
1. NADH + Dihydroxyacetone phosphate + Hydrogen Ion => NAD + Glycerol 3-phosphate; catalysed by Glycerol-3-phosphate dehydrogenase [NAD(+)], cytoplasmic (GPD1)
2. Isoeicosanoyl-CoA + Glycerol 3-phosphate => Coenzyme A + LPA(i-20:0/0:0); catalysed by Glycerol-3-phosphate acyltransferase 1, mitochondrial (GPAM)
3. LPA(i-20:0/0:0) + Isoheneicosanoyl-CoA => Coenzyme A + PA(i-20:0/i-21:0); catalysed by 1-acyl-sn-glycerol-3-phosphate acyltransferase alpha (AGPAT1)
4. PA(i-20:0/i-21:0) + Water => DG(i-20:0/i-21:0/0:0) + Phosphate; catalysed by Phosphatidate phosphatase LPIN1 (LPIN1)
5. Eicosanoyl-CoA + DG(i-20:0/i-21:0/0:0) => Coenzyme A + TG(i-20:0/i-21:0/20:0); catalysed by Diacylglycerol O-acyltransferase 1 (DGAT1)

## Linked pathways
Glycolysis via Dihydroxyacetone phosphate

## References
PMID 18238778, PMID 21873652, PMID 16214399, PMID 8944226, PMID 24549054, PMID 7772607, PMID 14702039, PMID 17974005